One subsystem of iNF518 (Fxe/biomodels), a genome-scale metabolic model of Lactococcus lactis: 20 reactions and 15 genes.

1. 4 amino 4 deoxychorismate synthase, EC 2.6.1.85
   Chorismate + L_Glutamine → 4 amino 4 deoxychorismate + L_Glutamate  (cytoplasm)
   Genes: llmg_1153 and llmg_1154

2. 4 aminobenzoate synthase, EC 4.1.3.38
   4 amino 4 deoxychorismate → 4_Aminobenzoate + H + Pyruvate  (cytoplasm)
   Genes: llmg_1153 and llmg_1154

3. dihydropteroate synthase
   2 Amino 4 hydroxy 6 hydroxymethyl 7 8 dihydropteridine diphosphate + 4_Aminobenzoate → Dihydropteroate + Diphosphate  (cytoplasm)
   Genes: llmg_1336

4. dihydrofolate synthase, EC 6.3.2.12, 6.3.2.17
   ATP + Dihydropteroate + L_Glutamate → ADP + 7 8 Dihydrofolate + H + Phosphate  (cytoplasm)
   Genes: llmg_1334

5. dihydrofolate reductase
   7 8 Dihydrofolate + NADP+ ⇌ Folate + Nicotinamide adenine dinucleotide phosphate reduced  (cytoplasm)
   Genes: llmg_1342

6. dihydrofolate reductase, EC 1.5.1.3
   7 8 Dihydrofolate + H + Nicotinamide adenine dinucleotide phosphate reduced ⇌ NADP+ + 5 6 7 8 Tetrahydrofolate  (cytoplasm)
   Genes: llmg_1342

7. phosphoribosylaminoimidazolecarboxamide formyltransferase, EC 2.1.2.3
   10_Formyltetrahydrofolate + 5 Amino 1 5 Phospho D ribosyl imidazole 4 carboxamide ⇌ 5 Formamido 1 5 phospho D ribosyl imidazole 4 carboxamide + 5 6 7 8 Tetrahydrofolate  (cytoplasm)
   Genes: llmg_0994

8. formate tetrahydrofolate ligase
   ATP + Formate + 5 6 7 8 Tetrahydrofolate → 10_Formyltetrahydrofolate + ADP + Phosphate  (cytoplasm)
   Genes: llmg_1595

9. Methionyl tRNA formyltransferase, EC 2.1.2.9
   10_Formyltetrahydrofolate + L Methionyl tRNA Met → N Formylmethionyl tRNA + 5 6 7 8 Tetrahydrofolate  (cytoplasm)
   Genes: llmg_2147

10. phosphoribosylglycinamide formyltransferase, EC 2.1.2.2
   10_Formyltetrahydrofolate + N1 5 Phospho D ribosyl glycinamide ⇌ N2 Formyl N1 5 phospho D ribosyl glycinamide + H + 5 6 7 8 Tetrahydrofolate  (cytoplasm)
   Genes: llmg_0988

11. glycine hydroxymethyltransferase
   L_Serine + 5 6 7 8 Tetrahydrofolate ⇌ Glycine + H2O + 5 10 Methylenetetrahydrofolate  (cytoplasm)
   Genes: llmg_0563

12. methylenetetrahydrofolate reductase NADPH2
   5_Methyltetrahydrofolate + NADP+ ⇌ 2 H + 5 10 Methylenetetrahydrofolate + Nicotinamide adenine dinucleotide phosphate reduced  (cytoplasm)
   Genes: llmg_1226

13. methylenetetrahydrofolate dehydrogenase NADP, EC 1.5.1.5
   5 10 Methylenetetrahydrofolate + NADP+ ⇌ 5 10 Methenyltetrahydrofolate + Nicotinamide adenine dinucleotide phosphate reduced  (cytoplasm)
   Genes: llmg_1693

14. methenyltetrahydrofolate cyclohydrolase, EC 1.5.1.15, 3.5.4.9
   H2O + 5 10 Methenyltetrahydrofolate ⇌ 10_Formyltetrahydrofolate + H  (cytoplasm)
   Genes: llmg_1693

15. TetrahydrofolateL glutamate gamma ligase ADP forming, EC 6.3.2.17
   ATP + L_Glutamate + 5 6 7 8 Tetrahydrofolate ⇌ ADP + H + Phosphate + Tetrahydrofolyl Glu 2  (cytoplasm)
   Genes: llmg_1334

16. 5 formyltetrahydrofolate cyclo ligase, EC 6.3.3.2
   5_Formyltetrahydrofolate + ATP → ADP + 5 10 Methenyltetrahydrofolate + Phosphate  (cytoplasm)
   Genes: llmg_0181

17. GTP cyclohydrolase I, EC 3.5.4.16
   GTP + H2O → 2 Amino 4 hydroxy 6 erythro 1 2 3 trihydroxypropyl dihydropteridine triphosphate + Formate + H  (cytoplasm)
   Genes: llmg_1337

18. unk 49
   2 Amino 4 hydroxy 6 erythro 1 2 3 trihydroxypropyl dihydropteridine triphosphate + 2 H2O → 2 Amino 4 hydroxy 6 D erythro 1 2 3 trihydroxypropyl 7 8 dihydropteridine + H + Phosphate + Diphosphate  (cytoplasm)

19. dihydroneopterin aldolase
   2 Amino 4 hydroxy 6 D erythro 1 2 3 trihydroxypropyl 7 8 dihydropteridine → 2 Amino 4 hydroxy 6 hydroxymethyl 7 8 dihydropteridine + Glycolaldehyde  (cytoplasm)
   Genes: llmg_1338

20. 2 amino 4 hydroxy 6 hydroxymethyldihydropteridine diphosphokinase
   2 Amino 4 hydroxy 6 hydroxymethyl 7 8 dihydropteridine + ATP → 2 Amino 4 hydroxy 6 hydroxymethyl 7 8 dihydropteridine diphosphate + AMP + H  (cytoplasm)
   Genes: llmg_1337

Subsystem: Folate Metabolism